Pathway: Tyrosine metabolism - Bacillus cereus AH187
KEGG pathway bcr00350
Organism: Bacillus cereus AH187 (Prokaryotes > Bacteria > Bacilli > Bacillus)
Derived from the reference map by orthology, which does not show that the pathway is active here.
Only part of this genome's gene assignments is listed here.
Class: Metabolism > Amino acid metabolism

## Reactions
- L-Tyrosine <=> 3-(4-Hydroxyphenyl)pyruvate. L-Tyrosine + 2-Oxoglutarate <=> 3-(4-Hydroxyphenyl)pyruvate + L-Glutamate (R00734, EC 2.6.1.1, 2.6.1.9). Catalysed by aspartate aminotransferase: aspB (BCAH187_A1712); histidinol-phosphate aminotransferase: hisC1 (BCAH187_A1681), hisC2 (BCAH187_A3002).
- 3-(4-Hydroxyphenyl)pyruvate => Homogentisate. 3-(4-Hydroxyphenyl)pyruvate + Oxygen <=> Homogentisate + CO2 (R02521, EC 1.13.11.27). Catalysed by 4-hydroxyphenylpyruvate dioxygenase: hppD (BCAH187_A0274).
- Homogentisate => 4-Maleylacetoacetate. Homogentisate + Oxygen <=> 4-Maleylacetoacetate (R02519, EC 1.13.11.5). Catalysed by homogentisate 1,2-dioxygenase: BCAH187_A0276.
- Tyramine => 4-Hydroxyphenylacetaldehyde. Tyramine + H2O + Oxygen <=> 4-Hydroxyphenylacetaldehyde + Ammonia + Hydrogen peroxide (R02382, EC 1.4.3.4). Catalysed by monoamine oxidase: BCAH187_A2029, BCAH187_A2131.
- Succinate semialdehyde => Succinate. Succinate semialdehyde + NAD+ + H2O <=> Succinate + NADH + H+ (R00713, EC 1.2.1.16). Catalysed by succinate-semialdehyde dehydrogenase / glutarate-semialdehyde dehydrogenase: gabD (BCAH187_A0401).
- Succinate semialdehyde => Succinate. Succinate semialdehyde + NADP+ + H2O <=> Succinate + NADPH + H+ (R00714, EC 1.2.1.16, 1.2.1.79). Catalysed by succinate-semialdehyde dehydrogenase / glutarate-semialdehyde dehydrogenase: gabD.
- Dopamine => 3,4-Dihydroxyphenylacetaldehyde. Dopamine + H2O + Oxygen <=> 3,4-Dihydroxyphenylacetaldehyde + Ammonia + Hydrogen peroxide (R04300, EC 1.4.3.4). Catalysed by monoamine oxidase: BCAH187_A2029, BCAH187_A2131.
- 3-Methoxytyramine => 3-Methoxy-4-hydroxyphenylacetaldehyde. 3-Methoxytyramine + H2O + Oxygen <=> 3-Methoxy-4-hydroxyphenylacetaldehyde + Hydrogen peroxide + Ammonia (R04890, EC 1.4.3.4). Catalysed by monoamine oxidase: BCAH187_A2029, BCAH187_A2131.
- L-Noradrenaline => 3,4-Dihydroxymandelaldehyde. L-Noradrenaline + H2O + Oxygen <=> 3,4-Dihydroxymandelaldehyde + Ammonia + Hydrogen peroxide (R02532, EC 1.4.3.4). Catalysed by monoamine oxidase: BCAH187_A2029, BCAH187_A2131.
- L-Normetanephrine => 3-Methoxy-4-hydroxyphenylglycolaldehyde. L-Normetanephrine + H2O + Oxygen <=> 3-Methoxy-4-hydroxyphenylglycolaldehyde + Ammonia + Hydrogen peroxide (R04893, EC 1.4.3.4). Catalysed by monoamine oxidase: BCAH187_A2029, BCAH187_A2131.
- L-Adrenaline => 3,4-Dihydroxymandelaldehyde. L-Adrenaline + H2O + Oxygen <=> 3,4-Dihydroxymandelaldehyde + Methylamine + Hydrogen peroxide (R02919, EC 1.4.3.4). Catalysed by monoamine oxidase: BCAH187_A2029, BCAH187_A2131.
- L-Metanephrine => 3-Methoxy-4-hydroxyphenylglycolaldehyde. L-Metanephrine + H2O + Oxygen <=> 3-Methoxy-4-hydroxyphenylglycolaldehyde + Hydrogen peroxide + Methylamine (R04894, EC 1.4.3.4). Catalysed by monoamine oxidase: BCAH187_A2029, BCAH187_A2131.
- 3,4-Dihydroxyphenylethyleneglycol <=> 3,4-Dihydroxymandelaldehyde. 3,4-Dihydroxyphenylethyleneglycol + NAD+ <=> 3,4-Dihydroxymandelaldehyde + NADH + H+ (R04880, EC 1.1.1.1). Catalysed by alcohol dehydrogenase: BCAH187_A2334, BCAH187_A2642, BCAH187_A3528; S-(hydroxymethyl)glutathione dehydrogenase / alcohol dehydrogenase: BCAH187_A3155, BCAH187_C0241; acetaldehyde dehydrogenase / alcohol dehydrogenase: BCAH187_A4504; alcohol dehydrogenase, propanol-preferring: BCAH187_A2378.
